Path2Models BMID000000140493: Pyrimidine metabolism
Organism: Methanocaldococcus jannaschii (strain ATCC 43067 / DSM 2661 / JAL-1 / JCM 10045 / NBRC 100440)
36 reactions and 40 genes.
The model assigns no subsystems; reactions are grouped by the KEGG pathway of their KEGG reaction, so a group may be only a fragment of its pathway. Arrows are two-way because the pipeline did not curate directions.

- UDP + ADP <-> ATP + UMP(2-) in the intracellular. ATP:UMP phosphotransferase (EC 2.7.4.14, 2.7.4.22, 2.7.4.25, 2.7.4.4), encoded by pyrH or cmk.
- H2O + UMP(2-) <-> uridine + phosphate in the intracellular. Uridine 5'-monophosphate phosphohydrolase (EC 3.1.3.1, 3.1.3.2, 3.1.3.25, 3.1.3.31, 3.1.3.5, 3.1.4.16), encoded by surE.
- H(+) + orotidine 5'-phosphate(3-) <-> CO(2) + UMP(2-) in the intracellular. orotidine-5'-phosphate carboxy-lyase (UMP-forming) (EC 4.1.1.23), encoded by pyrF.
- H(+) + diphosphate(3-) + UMP(2-) <-> UTP (3-) + H2O in the intracellular. Uridine triphosphate pyrophosphohydrolase (EC 3.1.3.31, 3.1.4.1, 3.6.1.19, 3.6.1.23, 3.6.1.8, 3.6.1.9), encoded by MJ_RS01185.
- diphosphate(3-) + A 3'-phosphopolynucleotide <-> UTP (3-) + A 3'-phosphopolynucleotide in the intracellular. UTP:RNA uridylyltransferase (EC 2.7.7.48, 2.7.7.52, 2.7.7.6), encoded by MJ_RS00195 or MJ_RS01000 or MJ_RS01020 or MJ_RS01030 or MJ_RS02035 or spt4 or rpoE or MJ_RS03520 or MJ_RS05575 or MJ_RS05580 or rpoB or MJ_RS05590 or MJ_RS05595 or MJ_RS07430 or MJ_RS06130.
- A 3'-phosphopolynucleotide + CTP(3-) <-> diphosphate(3-) + A 3'-phosphopolynucleotide in the intracellular. CTP:RNA cytidylyltransferase (DNA-directed) (EC 2.7.7.48, 2.7.7.6), encoded by MJ_RS00195 or MJ_RS01000 or MJ_RS01020 or MJ_RS01030 or MJ_RS02035 or spt4 or rpoE or MJ_RS03520 or MJ_RS05575 or MJ_RS05580 or rpoB or MJ_RS05590 or MJ_RS05595 or MJ_RS07430 or MJ_RS06130.
- 2 H2O + dCTP(3-) <-> H(+) + diphosphate(3-) + NH4(+) + dUMP in the intracellular. dCTP aminohydrolase (dUMP-forming) (EC 3.5.4.30), encoded by dcd.
- H2O + dUTP(3-) <-> H(+) + diphosphate(3-) + dUMP in the intracellular. dUTP nucleotidohydrolase (EC 3.6.1.19, 3.6.1.23), encoded by MJ_RS05900 or MJ_RS01185.
- dUDP + ADP <-> dUMP + ATP in the intracellular. ATP:dUMP phosphotransferase (EC 2.7.4.14, 2.7.4.22, 2.7.4.25, 2.7.4.4, 2.7.4.9, 2.7.4.-), encoded by tmk.
- (6R)-5,10-methylenetetrahydrofolate + dUMP <-> dTMP + dihydrofolate(2-) in the intracellular. 5,10-Methylenetetrahydrofolate:dUMP C-methyltransferase (EC 2.1.1.45), encoded by MJ_RS02700.
- dTDP + ADP <-> dTMP + ATP in the intracellular. ATP:dTMP phosphotransferase (EC 2.7.4.12, 2.7.4.9), encoded by tmk.
- H2O + dTMP <-> thymidine + phosphate in the intracellular. Thymidylate 5'-phosphohydrolase (EC 3.1.3.35, 3.1.3.5), encoded by surE.
- thymidine + phosphate <-> thymine + 2-deoxy-alpha-D-ribose 1-phosphate(2-) in the intracellular. thymidine:phosphate deoxy-alpha-D-ribosyltransferase (EC 2.4.2.2, 2.4.2.4), encoded by MJ_RS03515.
- 2'-deoxyuridine + phosphate <-> uracil + 2-deoxy-alpha-D-ribose 1-phosphate(2-) in the intracellular. deoxyuridine:orthophosphate 2-deoxy-D-ribosyltransferase (EC 2.4.2.1, 2.4.2.2, 2.4.2.23, 2.4.2.4), encoded by MJ_RS03515.
- orotate + 5-phosphoribosyl diphosphate <-> diphosphate(3-) + orotidine 5'-phosphate(3-) in the intracellular. Orotidine-5'-phosphate:diphosphate phospho-alpha-D-ribosyl-transferase (EC 2.4.2.10), encoded by pyrE or MJ_RS08760.
- diphosphate(3-) + DNA <-> dCTP(3-) + DNA in the intracellular. Deoxycytidine triphosphate:DNA deoxynucleotidyltransferase (DNA-directed) (EC 2.7.7.7), encoded by MJ_RS03690 or MJ_RS03695 or pol or MJ_RS08675.
- H(+) + ATP + dCDP <-> dCTP(3-) + ADP in the intracellular. ATP:dCDP phosphotransferase (EC 2.7.4.6), encoded by MJ_RS06770.
- diphosphate(3-) + DNA <-> dTTP(3-) + DNA in the intracellular. deoxythymidine triphosphate:DNA deoxynucleotidyltransferase (DNA-directed) (EC 2.7.7.7), encoded by MJ_RS03690 or MJ_RS03695 or pol or MJ_RS08675.
- H(+) + dTDP + ATP <-> dTTP(3-) + ADP in the intracellular. ATP:dTDP phosphotransferase (EC 2.7.4.6), encoded by MJ_RS06770.
- 2 H(+) + CTP(3-) + ADP + phosphate <-> UTP (3-) + NH4(+) + ATP in the intracellular. UTP:ammonia ligase (ADP-forming) (EC 6.3.4.2), encoded by pyrG.
- H(+) + UDP + ATP <-> UTP (3-) + ADP in the intracellular. ATP:UDP phosphotransferase (EC 2.7.4.6), encoded by MJ_RS06770.
- 2 H(+) + CTP(3-) + ADP + L-glutamate + phosphate <-> UTP (3-) + H2O + ATP + L-glutamine zwitterion in the intracellular. UTP:L-glutamine amido-ligase (ADP-forming) (EC 6.3.4.2), encoded by pyrG.
- H2O + 2 ATP + L-glutamine zwitterion + bicarbonate <-> 2 H(+) + carbamoyl phosphate(2-) + 2 ADP + L-glutamate + phosphate in the intracellular. hydrogen-carbonate:L-glutamine amido-ligase (ADP-forming, carbamate-phosphorylating) (EC 6.3.5.5), encoded by carA or carB or carB.
- H(+) + N-carbamoyl-L-aspartate(2-) + phosphate <-> carbamoyl phosphate(2-) + L-aspartate(1-) in the intracellular. carbamoyl-phosphate:L-aspartate carbamoyltransferase (EC 2.1.3.2), encoded by pyrI or pyrB.
- orotate + succinate(2-) <-> (S)-dihydroorotate + fumarate(2-) in the intracellular. (S)-dihydroorotate:fumarate oxidoreductase (EC 1.3.98.1), encoded by MJ_RS03450.
- H2O + (S)-dihydroorotate <-> H(+) + N-carbamoyl-L-aspartate(2-) in the intracellular. (S)-dihydroorotate amidohydrolase (EC 3.5.2.3), encoded by MJ_RS07965.
- orotate + a quinol <-> a quinone + (S)-dihydroorotate in the intracellular. (S)-dihydroorotate:quinone oxidoreductase (EC 1.3.5.2), encoded by MJ_RS03450.
- H(+) + NADH(2-) + orotate <-> (S)-dihydroorotate + NAD(+) in the intracellular. (S)-dihydroorotate:NAD+ oxidoreductase (EC 1.3.1.14, 1.3.3.2, 1.3.99.11), encoded by MJ_RS03450.
- H(+) + CDP + ATP <-> CTP(3-) + ADP in the intracellular. ATP:CDP phosphotransferase (EC 2.7.4.3, 2.7.4.6), encoded by MJ_RS06770.
- CDP + ADP <-> ATP + CMP in the intracellular. ATP:CMP phosphotransferase (EC 2.7.4.14, 2.7.4.25, 2.7.4.3), encoded by cmk.
- H2O + CMP <-> cytidine + phosphate in the intracellular. Cytidine-5'-monophosphate phosphohydrolase (EC 3.1.3.1, 3.1.3.2, 3.1.3.5), encoded by surE.
- H(+) + thioredoxin disulfide + NADPH <-> thioredoxin + NADP(+) in the intracellular. NADPH:oxidized-thioredoxin oxidoreductase (EC 1.6.4.5, 1.8.1.9), encoded by trxR.
- dCDP + ADP <-> dCMP(2-) + ATP in the intracellular. ATP:dCMP phosphotransferase (EC 2.7.4.14, 2.7.4.25, 2.7.4.-), encoded by cmk.
- H2O + dCMP(2-) <-> 2'-deoxycytidine + phosphate in the intracellular. 2'-Deoxycytidine 5'-monophosphate phosphohydrolase (EC 3.1.3.-, 3.1.3.5), encoded by surE.
- H2O + dCDP <-> H(+) + dCMP(2-) + phosphate in the intracellular. dCDP nucleotidohydrolase (EC 3.6.1.12, 3.6.1.15, 3.6.1.19, 3.6.1.6, 3.6.1.9), encoded by cmk.
- H(+) + ATP + dUDP <-> dUTP(3-) + ADP in the intracellular. ATP:dUDP phosphotransferase (EC 2.7.4.6), encoded by MJ_RS06770.

Genes: pyrH, cmk, dcd, carA, carB, pyrI, pyrB, MJ_RS07965, MJ_RS03450, pyrE, MJ_RS08760, MJ_RS00195, MJ_RS01000, MJ_RS01020, MJ_RS01030, MJ_RS02035, spt4, rpoE, MJ_RS03520, MJ_RS05575, MJ_RS05580, rpoB, MJ_RS05590, MJ_RS05595, MJ_RS07430, MJ_RS06130, MJ_RS06770, pyrG, surE, trxR, MJ_RS03690, MJ_RS03695, pol, MJ_RS08675, MJ_RS05900, MJ_RS01185, tmk, MJ_RS03515, MJ_RS02700, pyrF